One subsystem of Lactobacillus plantarum strain 8 PA 3 (Tjmoutinho/Lactobacillus), a genome-scale metabolic model of Lactiplantibacillus plantarum: 21 reactions and 29 genes.
The model file names no subsystems; reactions are grouped by the subsystem or pathway that their identifiers have in BiGG, VMH, KEGG or MetaCyc, so a group may be only a fragment of its pathway.

reaction | equation | compartment | EC | gene rule | PMID
ATP:L-aspartate 4-phosphotransferase | ATP + L-Aspartate ⇌ ADP + 4-Phospho-L-aspartate | cytosol | 2.7.2.4 | (1590_._545_._peg_._1052 or 1590_._545_._peg_._590) or 1590_._545_._peg_._1851 | -
L-Aspartate-4-semialdehyde:NADP+ oxidoreductase (phosphorylating) | NADPH + H+ + 4-Phospho-L-aspartate → NADP + Phosphate + L-Aspartate4-semialdehyde | cytosol | 1.2.1.11 | 1590_._545_._peg_._96 or 1590_._545_._peg_._96 | -
L-Homoserine:NAD+ oxidoreductase | NAD + L-Homoserine ⇌ NADH + H+ + L-Aspartate4-semialdehyde | cytosol | 1.1.1.3 | (1590_._545_._peg_._518 or 1590_._545_._peg_._66) or (1590_._545_._peg_._518 or 1590_._545_._peg_._66) | -
L-Homoserine:NADP+ oxidoreductase | NADP + L-Homoserine ⇌ NADPH + H+ + L-Aspartate4-semialdehyde | cytosol | 1.1.1.3 | (1590_._545_._peg_._518 or 1590_._545_._peg_._66) or (1590_._545_._peg_._518 or 1590_._545_._peg_._66) | -
ATP:(R)-glycerate 3-phosphotransferase | ATP + Glycerate ⇌ ADP + H+ + 3-Phosphoglycerate | cytosol | 2.7.1.31 | 1590_._545_._peg_._701 | -
3-Phospho-D-glycerate:NAD+ 2-oxidoreductase | NAD + 3-Phosphoglycerate ⇌ NADH + H+ + 3-Phosphonooxypyruvate | cytosol | 1.1.1.95 | 1590_._545_._peg_._1575 or 1590_._545_._peg_._3317 | -
3-Phosphoserine:2-oxoglutarate aminotransferase | 2-Oxoglutarate + phosphoserine ⇌ L-Glutamate + 3-Phosphonooxypyruvate | cytosol | 2.6.1.52 | 1590_._545_._peg_._1576 | -
D-Glycerate:NADP+ 2-oxidoreductase | NADP + Glycerate ⇌ NADPH + H+ + Hydroxypyruvate | cytosol | 1.1.1.79, 1.1.1.81 | 1590_._545_._peg_._1229 or 1590_._545_._peg_._1229 | -
D-Glycerate:NAD+ 2-oxidoreductase | NAD + Glycerate ⇌ NADH + H+ + Hydroxypyruvate | cytosol | 1.1.1.26, 1.1.1.29, 1.1.1.81 | 1590_._545_._peg_._1229 or 1590_._545_._peg_._1229 or 1590_._545_._peg_._1229 | -
ATP:L-homoserine O-phosphotransferase | ATP + L-Homoserine ⇌ ADP + H+ + O-Phospho-L-homoserine | cytosol | 2.7.1.39 | 1590_._545_._peg_._519 | -
O-phospho-L-homoserine phosphate-lyase (adding water;L-threonine-forming) | H2O + O-Phospho-L-homoserine → Phosphate + L-Threonine | cytosol | 4.2.3.1, 4.2.99.2 | 1590_._545_._peg_._3290 | -
L-Arginine:glycine amidinotransferase | Glycine + L-Arginine ⇌ Ornithine + Glycocyamine | cytosol | 2.1.4.1 | 1590_._545_._peg_._2579 | -
rxn12191 | NADP + Choline ⇌ NADPH + H+ + Betaine aldehyde | cytosol | 1.1.1.-, 1.1.1.1 | 1590_._545_._peg_._1683 or 1590_._545_._peg_._2259 or 1590_._545_._peg_._2719 or 1590_._545_._peg_._2720 or 1590_._545_._peg_._2979 or 1590_._545_._peg_._803 | -
choline dehydrogenase | NAD + Choline ⇌ NADH + H+ + Betaine aldehyde | cytosol | 1.1.1.1 | 1590_._545_._peg_._1683 or 1590_._545_._peg_._2259 or 1590_._545_._peg_._2719 or 1590_._545_._peg_._2720 or 1590_._545_._peg_._2979 or 1590_._545_._peg_._803 | -
L-cystathionine cysteine-lyase (deaminating; 2-oxobutanoate-forming) | H2O + Cystathionine → NH3 + L-Cysteine + 2-Oxobutyrate | cytosol | 4.4.1.1 | 1590_._545_._peg_._1615 | -
L-serine hydro-lyase (adding hydrogen sulfide, L-cysteine-forming) | L-Serine + H+ + H2S ⇌ H2O + L-Cysteine | cytosol | 4.2.1.22 | 1590_._545_._peg_._1616 | -
D-serine ammonia-lyase | D-Serine → NH3 + Pyruvate | cytosol | 4.3.1.18 | 1590_._545_._peg_._3305 | -
L-serine ammonia-lyase | L-Serine → NH3 + Pyruvate | cytosol | 4.2.1.13, 4.3.1.17, 4.3.1.19 | 1590_._545_._peg_._1822 and 1590_._545_._peg_._1823 | -
5,10-Methylenetetrahydrofolate:glycine hydroxymethyltransferase | H2O + Glycine + 5-10-Methylenetetrahydrofolate ⇌ L-Serine + Tetrahydrofolate | cytosol | 2.1.2.1 | 1590_._545_._peg_._427 | -
L-serine hydro-lyase [adding 1-C-(indol-3-yl)glycerol 3-phosphate; L-tryptophan and glyceraldehyde-3-phosphate-forming] | L-Serine + Indoleglycerol phosphate → H2O + L-Tryptophan + Glyceraldehyde3-phosphate | cytosol | 4.2.1.20 | 1590_._545_._peg_._2712 and 1590_._545_._peg_._2713 | -
S-aminomethyldihydrolipoylprotein:(6S)-tetrahydrofolate aminomethyltransferase (ammonia-forming) | Tetrahydrofolate + S-Aminomethyldihydrolipoylprotein → NH3 + 5-10-Methylenetetrahydrofolate + Dihydrolipolprotein | cytosol | 2.1.2.10 | 1590_._545_._peg_._3256 | -

Subsystem: Glycine, serine and threonine metabolism